One subsystem of Path2Models BMID000000141774, a genome-scale metabolic model of Polaromonas sp. (strain JS666 / ATCC BAA-500): 32 reactions and 53 genes.
The model assigns no subsystems; reactions are grouped by the KEGG pathway of their KEGG reaction, so a group may be only a fragment of its pathway. Arrows are two-way because the pipeline did not curate directions.

reaction | equation | compartment | EC | gene rule | PMID
L-serine hydro-lyase [adding 1-C-(indol-3-yl)glycerol 3-phosphate; L-tryptophan and glyceraldehyde-3-phosphate-forming] | H2O + D-glyceraldehyde 3-phosphate + L-tryptophan zwitterion ⇌ L-serine + (1S,2R)-1-C-(indol-3-yl)glycerol 3-phosphate(2-) | intracellular | 4.2.1.20 | Bpro_3616 or Bpro_3617 or MetaCyc_GHI4_4336_MONOMER or MetaCyc_GHI4_4337_MONOMER | -
(1S,2R)-1-C-(indol-3-yl)glycerol 3-phosphate D-glyceraldehyde-3-phosphate-lyase | indole + D-glyceraldehyde 3-phosphate ⇌ (1S,2R)-1-C-(indol-3-yl)glycerol 3-phosphate(2-) | intracellular | 4.1.2.8, 4.2.1.20 | Bpro_3617 or MetaCyc_GHI4_4337_MONOMER | -
1-(2-Carboxyphenylamino)-1-deoxy-D-ribulose-5-phosphate carboxy-lyase(cyclizing) | H(+) + 1-(2-carboxylatophenylamino)-1-deoxy-D-ribulose 5-phosphate(3-) ⇌ CO(2) + H2O + (1S,2R)-1-C-(indol-3-yl)glycerol 3-phosphate(2-) | intracellular | 4.1.1.48 | Bpro_4451 or MetaCyc_GHI4_5169_MONOMER | -
prephenate hydro-lyase (decarboxylating; phenylpyruvate-forming) | H(+) + prephenate ⇌ CO(2) + H2O + keto-phenylpyruvate | intracellular | 1.3.1.12, 4.2.1.51, 4.2.1.91 | Bpro_0969 or Bpro_4214 or Bpro_1792 or MetaCyc_GHI4_1690_MONOMER or MetaCyc_GHI4_2513_MONOMER | -
L-arogenate hydro-lyase (decarboxylating; L-phenylalanine-forming) | H(+) + L-arogenate(1-) ⇌ CO(2) + H2O + L-phenylalanine | intracellular | 4.2.1.51, 4.2.1.91 | Bpro_0969 or Bpro_4214 or Bpro_1792 or MetaCyc_GHI4_4932_MONOMER | -
Prephenate:NAD+ oxidoreductase(decarboxylating) | prephenate + NAD(+) ⇌ NADH(2-) + CO(2) + 3-(4-hydroxyphenyl)pyruvate | intracellular | 1.3.1.12, 1.3.1.43, 1.3.1.52 | Bpro_1791 or MetaCyc_GHI4_2512_MONOMER | -
L-tyrosine:2-oxoglutarate aminotransferase | 2-oxoglutarate + L-tyrosine zwitterion ⇌ 3-(4-hydroxyphenyl)pyruvate + L-glutamate | intracellular | 2.6.1.1, 2.6.1.5, 2.6.1.57, 2.6.1.9 | Bpro_0805 or Bpro_1696 or Bpro_2761 or Bpro_2175 or MetaCyc_GHI4_2896_MONOMER | -
Prephenate:NADP+ oxidoreductase(decarboxylating) | CO(2) + 3-(4-hydroxyphenyl)pyruvate + NADPH ⇌ NADP(+) + prephenate | intracellular | 1.3.1.13, 1.3.1.43 | Bpro_1791 | -
Shikimate:NADP+ 3-oxidoreductase | H(+) + NADPH + 3-Dehydroshikimate ⇌ NADP(+) + shikimate | intracellular | 1.1.1.25, 1.1.1.282 | Bpro_1087 or Bpro_1847 or Bpro_4495 or Bpro_4503 or MetaCyc_GHI4_1808_MONOMER or MetaCyc_GHI4_2568_MONOMER or MetaCyc_GHI4_5213_MONOMER or MetaCyc_GHI4_5221_MONOMER | -
ATP:shikimate 3-phosphotransferase | H(+) + 3-phosphoshikimate + ADP ⇌ ATP + shikimate | intracellular | 2.7.1.71 | Bpro_0786 or MetaCyc_GHI4_1507_MONOMER | -
Shikimate:pyrroloquinoline-quinone 3-oxidoreductase | 3-Dehydroshikimate + pyrroloquinoline quinol(3-) ⇌ pyrroloquinoline quinone + shikimate | intracellular | 1.1.5.8, 1.1.99.25 | Bpro_1087 or Bpro_1847 or Bpro_4495 or Bpro_4503 | -
shikimate:NAD+ 3-oxidoreductase | H(+) + NADH(2-) + 3-Dehydroshikimate ⇌ shikimate + NAD(+) | intracellular | 1.1.1.-, 1.1.1.25, 1.1.1.282 | Bpro_1087 or Bpro_1847 or Bpro_4495 or Bpro_4503 | -
L-phenylalanine:NAD+ oxidoreductase (deaminating) | H2O + NAD(+) + L-phenylalanine ⇌ H(+) + NADH(2-) + NH4(+) + keto-phenylpyruvate | intracellular | 1.4.1.20, 1.4.1.9 | Bpro_0805 or Bpro_1696 or Bpro_2175 or Bpro_2761 | -
chorismate pyruvate-lyase (amino-accepting; anthranilate-forming) | H(+) + anthranilate + H2O + pyruvate ⇌ NH4(+) + chorismate(2-) | intracellular | 4.1.3.27 | Bpro_4455 or Bpro_4457 | -
5-O-(1-Carboxyvinyl)-3-phosphoshikimate phosphate-lyase (chorismate-forming) | chorismate(2-) + phosphate ⇌ 5-O-(1-carboxylatovinyl)-3-phosphonatoshikimate | intracellular | 4.2.3.5 | Bpro_1842 or MetaCyc_GHI4_2563_MONOMER | -
Phosphoenolpyruvate:3-phosphoshikimate 5-O-(1-carboxyvinyl)-transferase | 3-phosphoshikimate + phosphoenolpyruvate ⇌ 5-O-(1-carboxylatovinyl)-3-phosphonatoshikimate + phosphate | intracellular | 2.5.1.19 | Bpro_1790 or MetaCyc_GHI4_2511_MONOMER | -
Chorismate pyruvate-lyase (amino-accepting) | H(+) + anthranilate + pyruvate + L-glutamate ⇌ chorismate(2-) + L-glutamine zwitterion | intracellular | 4.1.3.27 | Bpro_4455 or Bpro_4457 or MetaCyc_GHI4_5173_MONOMER or MetaCyc_GHI4_5175_MONOMER | -
Chorismate pyruvatemutase | chorismate(2-) ⇌ prephenate | intracellular | 5.4.99.5 | Bpro_1792 or MetaCyc_GHI4_5174_MONOMER | -
L-arogenate:2-oxoglutarate aminotransferase | oxaloacetate + L-arogenate(1-) ⇌ L-aspartate(1-) + prephenate | intracellular | 2.6.1.57, 2.6.1.78 | Bpro_2175 | -
L-arogenate:2-oxoglutarate aminotransferase | 2-oxoglutarate + L-arogenate(1-) ⇌ prephenate + L-glutamate | intracellular | 2.6.1.79 | Bpro_2175 or MetaCyc_GHI4_3609_MONOMER | -
L-Phenylalanine:2-oxoglutarate aminotransferase | 2-oxoglutarate + L-phenylalanine ⇌ keto-phenylpyruvate + L-glutamate | intracellular | 2.6.1.1, 2.6.1.24, 2.6.1.42, 2.6.1.5, 2.6.1.57, 2.6.1.58, 2.6.1.60, 2.6.1.7, 2.6.1.9 | Bpro_2175 or Bpro_0805 or Bpro_1696 or Bpro_2761 | -
L-Phenylalanine:oxygen oxidoreductase (deaminating) | H2O + dioxygen + L-phenylalanine ⇌ NH4(+) + keto-phenylpyruvate + hydrogen peroxide | intracellular | 1.4.3.2 | Bpro_0805 or Bpro_1696 or Bpro_2175 or Bpro_2761 | -
L-Tyrosine:oxygen oxidoreductase (deaminating) | H(+) + H2O + dioxygen + L-tyrosine zwitterion ⇌ H(+) + NH4(+) + 3-(4-hydroxyphenyl)pyruvate + hydrogen peroxide | intracellular | 1.4.3.2 | Bpro_0805 or Bpro_1696 or Bpro_2175 or Bpro_2761 | -
L-tyrosine:pyruvate aminotransferase | pyruvate + L-tyrosine zwitterion ⇌ 3-(4-hydroxyphenyl)pyruvate + L-alanine zwitterion | intracellular | 2.6.1.58 | Bpro_0805 or Bpro_1696 or Bpro_2175 or Bpro_2761 | -
L-phenylalanine:pyruvate aminotransferase | pyruvate + L-phenylalanine ⇌ keto-phenylpyruvate + L-alanine zwitterion | intracellular | 2.6.1.58 | Bpro_0805 or Bpro_1696 or Bpro_2175 or Bpro_2761 | -
L-Phenylalanine,tetrahydrobiopterin:oxygen oxidoreductase (4-hydroxylating) | 5,6,7,8-tetrahydrobiopterin + dioxygen + L-phenylalanine ⇌ H2O + D-erythro-7,8-dihydrobiopterin + L-tyrosine zwitterion | intracellular | 1.14.16.1 | Bpro_0168 or Bpro_4215 | -
L-serine hydro-lyase (adding indole; L-tryptophan-forming) | H2O + L-tryptophan zwitterion ⇌ indole + L-serine | intracellular | 4.2.1.122, 4.2.1.20 | Bpro_3616 or Bpro_3617 or MetaCyc_GHI4_4336_MONOMER | -
Phosphoenolpyruvate:D-erythrose-4-phosphate C-(1-carboxyvinyl)transferase (phosphate hydrolysing, 2-carboxy-2-oxoethyl-forming) | H2O + D-erythrose 4-phosphate(2-) + phosphoenolpyruvate ⇌ 7-phospho-2-dehydro-3-deoxy-D-arabino-heptonate + phosphate | intracellular | 2.5.1.54, 4.1.2.15 | Bpro_1094 or Bpro_2057 or MetaCyc_GHI4_1815_MONOMER or MetaCyc_GHI4_2778_MONOMER | -
2-Dehydro-3-deoxy-D-arabino-heptonate 7-phosphate phosphate-lyase (cyclyzing) | (-)-3-dehydroquinate + phosphate ⇌ 7-phospho-2-dehydro-3-deoxy-D-arabino-heptonate | intracellular | 4.2.3.4, 4.6.1.3 | Bpro_0787 or MetaCyc_GHI4_1508_MONOMER | -
N-(5-Phospho-D-ribosyl)anthranilate:pyrophosphate phosphoribosyl-transferase | anthranilate + 5-phosphoribosyl diphosphate ⇌ diphosphate(3-) + N-(5-phosphonato-beta-D-ribosyl)anthranilate | intracellular | 2.4.2.18 | Bpro_4452 or MetaCyc_GHI4_5170_MONOMER | -
N-(5-Phospho-beta-D-ribosyl)anthranilate ketol-isomerase | N-(5-phosphonato-beta-D-ribosyl)anthranilate ⇌ 1-(2-carboxylatophenylamino)-1-deoxy-D-ribulose 5-phosphate(3-) | intracellular | 5.3.1.24 | Bpro_3615 or MetaCyc_GHI4_4335_MONOMER | -
3-Dehydroquinate hydro-lyase | H2O + 3-Dehydroshikimate ⇌ (-)-3-dehydroquinate | intracellular | 4.2.1.10 | Bpro_4497 or MetaCyc_GHI4_5215_MONOMER | -

Subsystem: Phenylalanine, tyrosine and tryptophan biosynthesis